Generated by homology with MetaCyc database (JunGeng/Microbiota-D3): heterolactic fermentation
Organism: an organism or community that the file does not name
9 reactions and 9 genes.

- ATP + D-Glucose -> ADP + D-glucose-6-phosphate + H+ in the system. glucokinase;alpha-D-glucopyranose 6-kinase;ATP:D-glucose 6-phosphotransferase;hexokinase (EC 2.7.1.1, 2.7.1.2), encoded by WP_005353396.1 or WP_005356078.1.
- D-glucose-6-phosphate <-> beta-D-fructofuranose 6-phosphate in the system. phosphohexose isomerase;phosphoglucose isomerase;glucose-6-phosphate isomerase;Glucose-6-phosphate isomerase;glucose 6-phosphate isomerase (EC 5.3.1.9), encoded by WP_005353800.1.
- D-glyceraldehyde 3-phosphate + NAD+ + phosphate <-> 3-phospho-D-glyceroyl-phosphate + NADH + H+ in the system. glyceraldehyde-3-phosphate dehydrogenase;NAD-dependent glyceraldehyde-3-phosphate dehydrogenase;NAD+-dependent glyceraldehyde-3-phosphate dehydrogenase;glyceraldehyde 3-phosphate dehydrogenase (EC 1.2.1.12), encoded by WP_005354788.1.
- ATP + 3-phospho-D-glycerate <-> ADP + 3-phospho-D-glyceroyl-phosphate in the system. phosphoglycerate kinase;3-phosphoglycerate kinase (EC 2.7.2.3), encoded by WP_005357440.1.
- ethanol + NAD+ <-> acetaldehyde + NADH + H+ in the system. alcohol dehydrogenase;ethanol dehydrogenase;NAD-dependent alcohol dehydrogenase;ethanol:NAD+ oxidoreductase (EC 1.1.1.1), encoded by WP_005353916.1.
- acetaldehyde + coenzyme A + NAD+ <-> acetyl-CoA + NADH + H+ in the system. acetaldehyde dehydrogenase (acylating);acetaldehyde dehydrogenase (acetylating);acylating aldehyde dehydrogenase (EC 1.2.1.10), encoded by WP_005353916.1.
- acetyl-CoA + phosphate <-> acetyl phosphate + coenzyme A in the system. phosphate acetyltransferase;phosphotransacetylase (EC 2.3.1.8), encoded by WP_005357161.1.
- D-ribulose 5-phosphate <-> D-xylulose 5-phosphate in the system. ribulose-phosphate 3-epimerase;ribulose phosphate 3-epimerase;pentose-5-phosphate 3-epimerase (EC 5.1.3.1), encoded by WP_005356478.1.
- ADP + phosphoenolpyruvate + H+ -> ATP + pyruvate in the system. pyruvate kinase (EC 2.7.1.40), encoded by WP_005357787.1.

Genes: WP_005353396.1, WP_005356078.1, WP_005354788.1, WP_005353916.1, WP_005356478.1, WP_005357440.1, WP_005357161.1, WP_005353800.1, WP_005357787.1